AGORA2 Escherichia coli 99 0678: Vitamin B2 metabolism
Organism: Escherichia coli 99 0678
15 reactions and 20 genes.

1. 3,4-Dihydroxy-2-butanone-4-phosphate synthase, EC 4.1.99.12
   D-ribulose 5-phosphate(2-) -> 3,4-dihydroxy-2-butanone 4-phosphate + Formate + H+  (cytosol)
   Genes: 1005422.3.4025_6.peg

2. riboflavin synthase, EC 2.5.1.9
   4-(1-D-Ribitylamino)-5-aminouracil + 3,4-dihydroxy-2-butanone 4-phosphate -> 6,7-Dimethyl-8-(1-D-ribityl)lumazine + 2 H2O + phosphate  (cytosol)
   Genes: 1005422.3.808_8.peg

3. riboflavin synthase, EC 2.5.1.9
   2 6,7-Dimethyl-8-(1-D-ribityl)lumazine -> 4-(1-D-Ribitylamino)-5-aminouracil + Riboflavin  (cytosol)
   Genes: 1005422.3.2354_10.peg

4. Riboflavin Kinase, EC 2.7.1.26
   ATP + Riboflavin -> ADP + FMN + H+  (cytosol)
   Genes: 1005422.3.346_19_17.peg

5. Acid Phosphatase (FMN), EC 3.1.3.2
   FMN + H2O -> phosphate + Riboflavin  (cytosol)
   Genes: WP_000114286.1 or WP_000985542.1

6. FMN Adenylyltransferase, EC 2.7.7.2
   ATP + FMN + H+ -> FAD + Diphosphate  (cytosol)
   Genes: 1005422.3.346_19_17.peg

7. FMN reductase, EC 1.5.1.29
   FMN + H+ + NADH -> Reduced FMN + NAD+  (cytosol)
   Genes: BD10_RS17490 or WP_001028088.1

8. diaminohydroxyphosphoribosylaminopryrimidine deaminase (25drapp), EC 3.5.4.26
   2,5-Diamino-6-(ribosylamino)-4-(3H)-pyrimidinone 5-phosphate + H2O + H+ -> 5-Amino-6-(5-phosphoribosylamino)uracil + Ammonium  (cytosol)
   Genes: 1005422.3.807_2_5.peg

9. 5-amino-6-(5-phosphoribosylamino)uracil reductase, EC 1.1.1.193
   5-Amino-6-(5-phosphoribosylamino)uracil + H+ + NADPH -> 5-Amino-6-(5-phosphoribitylamino)uracil + NADP+  (cytosol)
   Genes: 1005422.3.807_2_5.peg

10. pyrimidine phosphatase, EC 3.1.3.-
   5-Amino-6-(5-phosphoribitylamino)uracil + H2O -> 4-(1-D-Ribitylamino)-5-aminouracil + phosphate  (cytosol)
   Genes: WP_001302045.1

11. Ferroxidase, EC 1.16.3.1
   4 Fe2+ + 4 H+ + O2 -> 4 Fe3+ + 2 H2O  (cytosol)
   Genes: BD10_RS18125

12. GTP cyclohydrolase II, EC 3.5.4.25
   GTP + 3 H2O -> 2,5-Diamino-6-hydroxy-4-(5-phosphoribosylamino)-pyrimidine + Formate + 2 H+ + Diphosphate  (cytosol)
   Genes: 1005422.3.2005.peg

13. diaminohydroxyphosphoribosylaminopyrimidine deaminase, EC 3.5.4.26
   2,5-Diamino-6-hydroxy-4-(5-phosphoribosylamino)-pyrimidine + H2O + H+ -> 5-Amino-6-(5-phosphoribosylamino)uracil + Ammonium  (cytosol)
   Genes: (BD10_RS20125 and BD10_RS20125) or (BD10_RS06470 or WP_001301678.1)

14. GTP diphosphokinase, EC 2.7.6.5
   ATP + GTP -> AMP + Guanosine 3-diphosphate 5-triphosphate + H+  (cytosol)
   Genes: BD10_RS07025 or BD10_RS03215 or WP_000226815.1

15. 5-Nucleotidase (dTMP), EC 3.1.3.35, 3.1.3.5, 3.1.3.89
   H2O + NMN -> phosphate + N-Ribosylnicotinamide  (cytosol)
   Genes: BD10_RS19795 or BD10_RS00800

Genes: WP_000114286.1, WP_000985542.1, 1005422.3.807_2_5.peg, 1005422.3.4025_6.peg, BD10_RS20125, BD10_RS06470, WP_001301678.1, BD10_RS18125, 1005422.3.346_19_17.peg, BD10_RS17490, WP_001028088.1, 1005422.3.2005.peg, BD10_RS07025, BD10_RS03215, WP_000226815.1, BD10_RS19795, BD10_RS00800, WP_001302045.1, 1005422.3.808_8.peg, 1005422.3.2354_10.peg